Tetrahydrobiopterin metabolism in Salmonella enterica subsp enterica serovar Agona str 39 O 03
Subsystem of AGORA2 Salmonella enterica subsp enterica serovar Agona str 39 O 03, a genome-scale metabolic model of Salmonella enterica subsp enterica serovar Agona str 39 O 03, version 2.01. It holds 3 reactions and 2 genes.

1. 6, 7-Dihydropteridine Reductase, EC 1.5.1.34
   6,7-dihydrobiopterin + proton + Nicotinamide adenine dinucleotide - reduced => Nicotinamide adenine dinucleotide + 5,6,7,8-tetrahydrobiopterin  (cytosol)
   Genes: SA39_RS01320
   MetaNetX MNXR97436

2. GTP Cyclohydrolase I, EC 3.5.4.16
   GTP + Water => 7,8-dihydroneopterin 3-triphosphate(4-) + Formate + proton  (cytosol)
   Genes: 1265647.3.2954_1.peg
   Rhea 17476; KEGG R00424; MetaNetX MNXR100453

3. NADPH:6, 7-Dihydropteridine Oxidoreductase Ec:1.5.1.34
   6,7-dihydrobiopterin + proton + Nicotinamide adenine dinucleotide phosphate - reduced => Nicotinamide adenine dinucleotide phosphate + 5,6,7,8-tetrahydrobiopterin  (cytosol)
   Genes: SA39_RS01320
   MetaNetX MNXR105334

Genes: SA39_RS01320, 1265647.3.2954_1.peg